Pathway: Pantothenate and CoA biosynthesis - Campylobacter fetus subsp. fetus 82-40
KEGG pathway cff00770
Organism: Campylobacter fetus subsp. fetus 82-40 (Prokaryotes > Bacteria > Campylobacterota > Campylobacter)
Projected from a reference pathway through KEGG orthologs, so not all of it need apply to this organism.
Class: Metabolism > Metabolism of cofactors and vitamins

[Coenzyme A biosynthesis, pantothenate => CoA (module M00120, complete in this genome)]
1) Pantothenate => D-4'-Phosphopantothenate. ATP + Pantothenate <=> ADP + D-4'-Phosphopantothenate (R03018, EC 2.7.1.33). Catalysed by type III pantothenate kinase: CFF8240_1150.
2) D-4'-Phosphopantothenate => (R)-4'-Phosphopantothenoyl-L-cysteine. CTP + D-4'-Phosphopantothenate + L-Cysteine <=> CMP + Diphosphate + (R)-4'-Phosphopantothenoyl-L-cysteine (R04231, EC 6.3.2.5). Catalysed by phosphopantothenoylcysteine decarboxylase / phosphopantothenate---cysteine ligase: coaBC (CFF8240_0752).
3) (R)-4'-Phosphopantothenoyl-L-cysteine => Pantetheine 4'-phosphate. (R)-4'-Phosphopantothenoyl-L-cysteine <=> Pantetheine 4'-phosphate + CO2 (R03269, EC 4.1.1.36). Catalysed by phosphopantothenoylcysteine decarboxylase / phosphopantothenate---cysteine ligase: coaBC.
4) Pantetheine 4'-phosphate <=> Dephospho-CoA. ATP + Pantetheine 4'-phosphate <=> Diphosphate + Dephospho-CoA (R03035, EC 2.7.7.3). Catalysed by pantetheine-phosphate adenylyltransferase: coaD (CFF8240_0892).
5) Dephospho-CoA => CoA. ATP + Dephospho-CoA <=> ADP + CoA (R00130, EC 2.7.1.24). Catalysed by dephospho-CoA kinase: coaE (CFF8240_1772).

[Pantothenate biosynthesis, valine/L-aspartate => pantothenate (module M00119, partly present)]
1) L-Valine <=> 3-Methyl-2-oxobutanoic acid. L-Valine + 2-Oxoglutarate <=> 3-Methyl-2-oxobutanoic acid + L-Glutamate (R01214, EC 2.6.1.42). Catalysed by branched-chain amino acid aminotransferase: ilvE (CFF8240_0304).
2) 3-Methyl-2-oxobutanoic acid => 2-Dehydropantoate. 5,10-Methylenetetrahydrofolate + 3-Methyl-2-oxobutanoic acid + H2O <=> Tetrahydrofolate + 2-Dehydropantoate (R01226, EC 2.1.2.11). Catalysed by 3-methyl-2-oxobutanoate hydroxymethyltransferase: panB (CFF8240_0469).
3) 2-Dehydropantoate <=> (R)-Pantoate. Reaction R02472. No gene is listed for this step.
4) New starting compound: L-Aspartate => beta-Alanine. L-Aspartate <=> beta-Alanine + CO2 (R00489, EC 4.1.1.11). Catalysed by aspartate 1-decarboxylase: panD (CFF8240_0064).
5) (R)-Pantoate + beta-Alanine => Pantothenate. ATP + (R)-Pantoate + beta-Alanine <=> AMP + Diphosphate + Pantothenate (R02473, EC 6.3.2.1). Catalysed by pantoate--beta-alanine ligase: panC (CFF8240_1370).

[Further reactions]
CoA + Apo-[acyl-carrier protein] => Acyl-carrier protein + Adenosine 3',5'-bisphosphate. CoA + Apo-[acyl-carrier protein] <=> Adenosine 3',5'-bisphosphate + Acyl-carrier protein (R01625, EC 2.7.8.7). Catalysed by holo-[acyl-carrier protein] synthase: acpS (CFF8240_0921).
Pyruvate => (S)-2-Acetolactate. (S)-2-Acetolactate + CO2 <=> 2 Pyruvate (R00226, EC 2.2.1.6). Catalysed by acetolactate synthase I/II/III large subunit: ilvB (CFF8240_0816); acetolactate synthase I/III small subunit: ilvN (CFF8240_0817).
(S)-2-Acetolactate => (R)-2,3-Dihydroxy-3-methylbutanoate. (R)-2,3-Dihydroxy-3-methylbutanoate + NADP+ <=> (S)-2-Acetolactate + NADPH + H+ (R04439, EC 1.1.1.86). Catalysed by ketol-acid reductoisomerase: ilvC (CFF8240_1127).
(R)-2,3-Dihydroxy-3-methylbutanoate => 3-Methyl-2-oxobutanoic acid. (R)-2,3-Dihydroxy-3-methylbutanoate <=> 3-Methyl-2-oxobutanoic acid + H2O (R04441, EC 4.2.1.9). Catalysed by dihydroxy-acid dehydratase: ilvD (CFF8240_1752).
Pantetheine => Pantetheine 4'-phosphate. ATP + Pantetheine <=> ADP + Pantetheine 4'-phosphate (R02971, EC 2.7.1.33). Catalysed by type III pantothenate kinase: CFF8240_1150.
N-((R)-Pantothenoyl)-L-cysteine => (R)-4'-Phosphopantothenoyl-L-cysteine. ATP + N-((R)-Pantothenoyl)-L-cysteine <=> ADP + (R)-4'-Phosphopantothenoyl-L-cysteine (R04391, EC 2.7.1.33). Catalysed by type III pantothenate kinase: CFF8240_1150.

[Modules complete in this genome]
Valine/isoleucine biosynthesis, pyruvate => valine / 2-oxobutanoate => isoleucine (M00019)
Coenzyme A biosynthesis, pantothenate => CoA (M00120)
